AGORA2 Escherichia coli DEC14B: Nucleotide interconversion
Organism: Escherichia coli DEC14B
85 reactions and 73 genes.

1. 2,3-Cyclic UMP 3-nucleotidohydrolase (23PDE2), EC 3.1.4.16
   2,3-cyclic UMP(1-) + Water -> 3-UMP(2-) + proton  (cytosol)
   Genes: BE76_RS00800
   MetaNetX MNXR34

2. 2,3-Cyclic CMP 3-nucleotidohydrolase (23PDE4), EC 3.1.4.16
   2,3-Cyclic CMP + Water -> 3-cmp + proton  (cytosol)
   Genes: BE76_RS00800
   MetaNetX MNXR35

3. 2,3-Cyclic AMP 3-nucleotidohydrolase (23PDE7), EC 3.1.4.16
   2,3-Cyclic AMP + Water -> 3-AMP(2-) + proton  (cytosol)
   Genes: BE76_RS00800
   MetaNetX MNXR36

4. 2,3-Cyclic GMP 3-nucleotidohydrolase (23PDE9), EC 3.1.4.16
   2,3-Cyclic GMP + Water -> 3-GMP + proton  (cytosol)
   Genes: BE76_RS00800
   MetaNetX MNXR37

5. Adenylate Kinase (ADK1), EC 2.7.4.3
   AMP + ATP <-> 2 ADP  (cytosol)
   Genes: 868202.3.666_17.peg
   Rhea 12976; KEGG R00127; MetaNetX MNXR95450

6. Adentylate Kinase (GTP) (ADK3), EC 2.7.4.10, 2.7.4.4
   AMP + GTP <-> ADP + GDP  (cytosol)
   Genes: 868202.3.666_17.peg
   MetaNetX MNXR95452

7. Adenylate Cyclase (ADNCYC), EC 4.6.1.1
   ATP -> 3,5-cyclic AMP(1-) + Diphosphate  (cytosol)
   Genes: (BE76_RS07125 or WP_000281680.1 or BE76_RS03395) or (BE76_RS07125 or WP_000281680.1 or BE76_RS03395)
   Rhea 15392; KEGG R00089; MetaNetX MNXR95444

8. 3, 5-Cyclic-Nucleotide Phosphodiesterase (PDE1), EC 3.1.4.17, 3.1.4.53
   3,5-cyclic AMP(1-) + Water -> AMP + proton  (cytosol)
   Genes: BE76_RS07225
   Rhea 25280; KEGG R00191; MetaNetX MNXR95886

9. ADPribose Diphosphatase (ADPRDP), EC 3.6.1.13
   ADPribose + Water -> AMP + 2 proton + alpha-D-Ribose 5-phosphate  (cytosol)
   Genes: WP_000917117.1 or BE76_RS07215
   MetaNetX MNXR95480

10. Ap4A hydrolase (AP4AH), EC 3.6.1.41
   P(1),P(4)-bis(5-adenosyl) tetraphosphate(4-) + Water -> 2 ADP + 2 proton  (cytosol)
   Genes: BE76_RS22765
   MetaNetX MNXR734

11. 3, 5-Bisphosphate Nucleotidase (BPNT), EC 3.1.3.7, 3.1.3.97
   Water + adenosine 3,5-bismonophosphate(4-) -> AMP + hydrogenphosphate  (cytosol)
   Genes: BE76_RS00795
   Rhea 10043; KEGG R00188; MetaNetX MNXR96321

12. 3,5-Cyclic-nucleotide 5-nucleotidohydrolase (CNNH)
   3,5-Cyclic nucleotide + Water <-> Nucleoside 5-phosphate  (cytosol)
   Genes: BE76_RS07225

13. ATPcytidine 5-Phosphotransferase (CYTDK1), EC 2.7.1.213, 2.7.1.48
   ATP + Cytidine -> ADP + CMP + proton  (cytosol)
   Genes: BE76_RS12150 or WP_001295424.1 or (WP_000808376.1 or BE76_RS08585)
   Rhea 24677; KEGG R00513; MetaNetX MNXR97041

14. cytidine kinase (GTP) (CYTDK2), EC 2.7.1.213, 2.7.1.48
   Cytidine + GTP -> CMP + GDP + proton  (cytosol)
   Genes: BE76_RS12150 or WP_001295424.1 or (WP_000808376.1 or BE76_RS08585)
   Rhea 28165; KEGG R00517; MetaNetX MNXR97042

15. Cytidylate Kinase (CMP) (CYTK1), EC 2.7.4.14, 2.7.4.25
   ATP + CMP <-> ADP + CDP  (cytosol)
   Genes: WP_000125016.1 or BE76_RS17720
   Rhea 11603; KEGG R00512; MetaNetX MNXR97047

16. adenylate kinase (CTP) (ADK5)
   AMP + CTP <-> ADP + CDP  (cytosol)
   Genes: 868202.3.666_17.peg

17. Nucleoside-Diphosphate Kinase (ATP:CDP) (NDPK3), EC 2.7.4.6
   ATP + CDP <-> ADP + CTP  (cytosol)
   Genes: BE76_RS10045 or WP_000963837.1
   Rhea 25240; KEGG R00570; MetaNetX MNXR101936

18. dCTP deaminase (DCTPD2), EC 3.5.4.13
   CTP + Water + proton -> Ammonium + UTP  (cytosol)
   Genes: BE76_RS12155 or WP_001234767.1
   MetaNetX MNXR82167

19. CTP Synthase (NH3) (CTPS1), EC 6.3.4.2
   ATP + Ammonium + UTP -> ADP + CTP + 2 proton + hydrogenphosphate  (cytosol)
   Genes: BE76_RS08695 or (BE76_RS06555 or WP_000207685.1)
   Rhea 16600; KEGG R00571; MetaNetX MNXR96944

20. ribonucleoside-triphosphate reductase (CTP) (RNTR3), EC 1.17.4.2
   CTP + Reduced thioredoxin -> dCTP + Water + Oxidized thioredoxin  (cytosol)
   Genes: BE76_RS00695
   KEGG R02022; MetaNetX MNXR104076

21. adenylate kinase (dCTP) (ADK8)
   AMP + dCTP <-> ADP + dCDP  (cytosol)
   Genes: 868202.3.666_17.peg

22. Cytidylate Kinase (dCMP) (CYTK2), EC 2.7.4.13, 2.7.4.14, 2.7.4.25
   ATP + dCMP <-> ADP + dCDP  (cytosol)
   Genes: BE76_RS17720 or WP_000125016.1
   Rhea 25097; KEGG R01665; MetaNetX MNXR97053

23. Nucleoside-Diphosphate Kinase (ATP:dCDP) (NDPK7), EC 2.7.4.6
   ATP + dCDP <-> ADP + dCTP  (cytosol)
   Genes: BE76_RS10045 or WP_000963837.1
   Rhea 27681; KEGG R02326; MetaNetX MNXR101939

24. dCTP deaminase (DCTPD), EC 3.5.4.13
   dCTP + Water + proton -> dUTP + Ammonium  (cytosol)
   Genes: BE76_RS12155 or WP_001234767.1
   Rhea 22683; KEGG R02325; MetaNetX MNXR97201

25. adenylate kinase (dUTP) (ADK11)
   AMP + dUTP <-> ADP + dUDP  (cytosol)
   Genes: 868202.3.666_17.peg

26. Nucleoside-Diphosphate Kinase (ATP:dUDP) (NDPK6), EC 2.7.4.6
   ATP + dUDP <-> ADP + dUTP  (cytosol)
   Genes: BE76_RS10045 or WP_000963837.1
   Rhea 28585; KEGG R02331; MetaNetX MNXR101938

27. ATP:dUMP Phosphotransferase (URIDK3), EC 3.2.1.18
   ATP + dUMP <-> ADP + dUDP  (cytosol)
   Genes: WP_001295237.1 or BE76_RS04240 or BE76_RS01440
   MetaNetX MNXR70065

28. UTPcytidine 5-phosphotransferase (CYTDK4), EC 2.7.1.48
   Cytidine + UTP -> CMP + proton + UDP  (cytosol)
   Genes: BE76_RS12150 or WP_001295424.1 or (BE76_RS08585 or WP_000808376.1)
   MetaNetX MNXR73672

29. Nucleoside-Diphosphate Kinase (ATP:UDP) (NDPK2), EC 2.7.4.6
   ATP + UDP <-> ADP + UTP  (cytosol)
   Genes: 868202.3.3087_16.peg
   Rhea 25101; KEGG R00156; MetaNetX MNXR101935

30. ribonucleoside-triphosphate reductase (UTP) (RNTR4), EC 1.17.4.2
   Reduced thioredoxin + UTP -> dUTP + Water + Oxidized thioredoxin  (cytosol)
   Genes: BE76_RS00695
   KEGG R02023; MetaNetX MNXR104079

31. Uridine triphosphate:AMP phosphotransferase (UTPATPT), EC 2.7.4.10
   AMP + UTP <-> ADP + UDP  (cytosol)
   Genes: 868202.3.666_17.peg
   MetaNetX MNXR73615

32. Ribonucleoside-Diphosphate Reductase (CDP) (RNDR3), EC 1.17.4.1
   CDP + Reduced thioredoxin -> dCDP + Water + Oxidized thioredoxin  (cytosol)
   Genes: BE76_RS11280 or (BE76_RS09210 and BE76_RS09220 and BE76_RS09215) or BE76_RS11285
   KEGG R02024; MetaNetX MNXR104064

33. Deoxyguanylate Kinase (dGMP:ATP) (DGK1), EC 2.7.4.12, 2.7.4.13, 2.7.4.8
   ATP + dGMP <-> ADP + dGDP  (cytosol)
   Genes: (WP_001295237.1 or BE76_RS04240 or BE76_RS01440) or (BE76_RS01440 or BE76_RS04240 or WP_001295237.1)
   Rhea 12700; KEGG R02090; MetaNetX MNXR97320

34. adenylate kinase (dGTP) (ADK9)
   AMP + dGTP <-> ADP + dGDP  (cytosol)
   Genes: 868202.3.666_17.peg

35. Nucleoside-Diphosphate Kinase (ATP:dGDP) (NDPK5), EC 2.7.4.6
   ATP + dGDP <-> ADP + dGTP  (cytosol)
   Genes: BE76_RS10045 or WP_000963837.1
   Rhea 27693; KEGG R01857; MetaNetX MNXR96118

36. Nucleoside triphosphate tripolyhydrolase (NTPTP1), EC 3.1.5.1
   dGTP + Water -> Deoxyguanosine + triphosphate(5-)  (cytosol)
   Genes: WP_000057067.1
   MetaNetX MNXR69563

37. adenylate kinase (Inorganic triphosphate) (ADK2), EC 2.7.4.3
   AMP + triphosphate(5-) <-> ADP + Diphosphate  (cytosol)
   Genes: WP_001345715.1 or BE76_RS20685
   MetaNetX MNXR480

38. Deoxyuridine Kinase (ATP:Deoxyuridine) (DURIK1), EC 2.7.1.145, 2.7.1.21
   ATP + Deoxyuridine -> ADP + dUMP + proton  (cytosol)
   Genes: (BE76_RS15985 or WP_000068079.1) or WP_001173673.1
   Rhea 28209; KEGG R02099; MetaNetX MNXR97817

39. Thymidylate Synthase (TMDS), EC 2.1.1.45
   dUMP + 5,10-Methylenetetrahydrofolate -> 7,8-Dihydrofolate + dTMP  (cytosol)
   Genes: 868202.3.3425_20.peg
   KEGG R02101; MetaNetX MNXR104889

40. DTMP Kinase (DTMPK), EC 2.7.4.12, 2.7.4.13, 2.7.4.9
   ATP + dTMP -> ADP + dTDP  (cytosol)
   Genes: BE76_RS0124995 or WP_001257000.1
   Rhea 13520; KEGG R02094; MetaNetX MNXR97804

41. adenylate kinase (dTTP) (ADK10)
   AMP + dTTP <-> ADP + dTDP  (cytosol)
   Genes: 868202.3.666_17.peg

42. Nucleoside-Diphosphate Kinase (ATP:dTDP) (NDPK4), EC 2.7.4.6
   ATP + dTDP <-> ADP + dTTP  (cytosol)
   Genes: BE76_RS10045 or WP_000963837.1
   Rhea 27685; KEGG R02093; MetaNetX MNXR101937

43. Deoxyuridine Phosphorylase (DURIPP), EC 2.4.2.1, 2.4.2.2, 2.4.2.3, 2.4.2.4
   Deoxyuridine + hydrogenphosphate <-> 2-Deoxy-D-ribose 1-phosphate + uracil  (cytosol)
   Genes: BE76_RS00140 or (WP_000224879.1 or WP_000084573.1)
   Rhea 22827; KEGG R02484; MetaNetX MNXR97818

44. guanosine-5-triphosphate,3-diphosphate diphosphatase (GTPDPDP), EC 3.6.1.40
   Guanosine 3-diphosphate 5-triphosphate + Water -> proton + hydrogenphosphate + Guanosine 3,5-bis(diphosphate)  (cytosol)
   Genes: WP_001384924.1 or BE76_RS03535
   MetaNetX MNXR69191

45. guanosine-3,5-bis(diphosphate) 3-diphosphatase (PPGPPDP), EC 3.1.7.2
   Water + Guanosine 3,5-bis(diphosphate) -> GDP + Diphosphate  (cytosol)
   Genes: BE76_RS04230 or BE76_RS08680
   MetaNetX MNXR69771

46. Inosine hydrolase (INSH), EC 3.2.2.8
   Water + Inosine -> Hypoxanthine + D-ribose  (cytosol)
   Genes: BE76_RS11705 or BE76_RS22865
   MetaNetX MNXR69281

47. hypoxanthine dehydrogenase (HXAND), EC 1.17.1.4
   Water + Hypoxanthine + Nicotinamide adenine dinucleotide -> proton + Nicotinamide adenine dinucleotide - reduced + Xanthine  (cytosol)
   Genes: BE76_RS21660 or BE76_RS08270 or BE76_RS08265 or BE76_RS08260
   Rhea 24673; KEGG R01768; MetaNetX MNXR100747

48. Purine-Nucleoside Phosphorylase (Xanthosine) (PUNP7), EC 2.4.2.-, 2.4.2.1
   hydrogenphosphate + xanthosine <-> alpha-D-Ribose 1-phosphate + Xanthine  (cytosol)
   Genes: BE76_RS00140 or BE76_RS10540 or (WP_000224879.1 or WP_000084573.1)
   Rhea 27641; KEGG R02297; MetaNetX MNXR103349

49. Purine-Nucleoside Phosphorylase (Adenosine) (PUNP1), EC 2.4.2.1
   Adenosine + hydrogenphosphate <-> Adenine + alpha-D-Ribose 1-phosphate  (cytosol)
   Genes: BE76_RS00140 or BE76_RS10540 or (WP_000084573.1 or WP_000224879.1)
   Rhea 27645; KEGG R01561; MetaNetX MNXR103343

50. adenine deaminase (ADD), EC 3.5.4.2
   Adenine + Water + proton -> Hypoxanthine + Ammonium  (cytosol)
   Genes: BE76_RS04095 or WP_001065695.1
   Rhea 23691; KEGG R01244; MetaNetX MNXR95443

51. Nucleoside-Diphosphate Kinase (ATP:GDP) (NDPK1), EC 2.7.4.6
   ATP + GDP <-> ADP + GTP  (cytosol)
   Genes: BE76_RS10045 or WP_000963837.1
   Rhea 27689; KEGG R00330; MetaNetX MNXR96119

52. Nucleoside-Diphosphate Kinase (ATP:DIDP) (NDPK10), EC 2.7.4.6
   ATP + dIDP <-> ADP + dITP(4-)  (cytosol)
   Genes: WP_000963837.1
   Rhea 30942; KEGG R03530; MetaNetX MNXR101934

53. ATP:nucleoside-phosphate phosphotransferase (NPPH)
   ATP + Nucleoside phosphate <-> ADP + Nucleoside diphosphate  (cytosol)
   Genes: WP_001295237.1 or BE76_RS04240 or BE76_RS01440

54. 5-Nucleotidase (dAMP) (NTD6), EC 3.1.3.5, 3.1.3.89
   dAMP(2-) + Water -> 2-deoxyadenosine + hydrogenphosphate  (cytosol)
   Genes: BE76_RS20655
   Rhea 29374; KEGG R02088; MetaNetX MNXR102036

55. Deoxyadenosine Deaminase (DADA), EC 3.5.4.4
   2-deoxyadenosine + Water + proton -> Deoxyinosine + Ammonium  (cytosol)
   Genes: WP_000567490.1 or BE76_RS14280
   Rhea 28193; KEGG R02556; MetaNetX MNXR97076

56. 5-Nucleotidase (AMP) (NTD7), EC 3.1.3.5
   AMP + Water -> Adenosine + hydrogenphosphate  (cytosol)
   Genes: BE76_RS20655
   Rhea 29378; KEGG R00183; MetaNetX MNXR102037

57. Adenosine Kinase (ADNK1), EC 2.7.1.20, 2.7.1.74
   Adenosine + ATP -> ADP + AMP + proton  (cytosol)
   Genes: BE76_RS22525 or WP_001269520.1
   Rhea 20827; KEGG R00185; MetaNetX MNXR95456

58. 5-Nucleotidase (dGMP) (NTD8), EC 3.1.3.5, 3.1.3.89
   dGMP + Water -> Deoxyguanosine + hydrogenphosphate  (cytosol)
   Genes: BE76_RS20655
   Rhea 29382; KEGG R01968; MetaNetX MNXR102038

59. 3, 5-Cyclic-Nucleotide Phosphodiesterase (PDE4), EC 3.1.4.17, 3.1.4.35
   3,5-cyclic GMP(1-) + Water -> GMP + proton  (cytosol)
   Genes: BE76_RS07225
   Rhea 16960; KEGG R01234; MetaNetX MNXR100078

60. Guanylate Kinase (GMP:ATP) (GK1), EC 2.7.4.8
   ATP + GMP <-> ADP + GDP  (cytosol)
   Genes: (WP_001295237.1 or BE76_RS04240 or BE76_RS01440) or (BE76_RS04240 or BE76_RS01440 or WP_001295237.1)
   Rhea 20783; KEGG R00332; MetaNetX MNXR100144

61. guanylate kinase (GMPdATP) (GK2), EC 2.7.4.8
   dATP + GMP <-> dADP + GDP  (cytosol)
   Genes: BE76_RS04240 or BE76_RS01440 or WP_001295237.1
   MetaNetX MNXR69139

62. adenylate kinase (dATP) (ADK7)
   AMP + dATP <-> ADP + dADP  (cytosol)
   Genes: 868202.3.666_17.peg

63. Nucleoside-Diphosphate Kinase (ATP:dADP) (NDPK8), EC 2.7.4.6
   ATP + dADP <-> ADP + dATP  (cytosol)
   Genes: BE76_RS10045 or WP_000963837.1
   Rhea 27677; KEGG R01137; MetaNetX MNXR101940

64. ATP:AMP Phosphotransferase Ec:2.7.4.11 (r0345)
   ATP + dAMP(2-) <-> ADP + dADP  (cytosol)
   Genes: WP_001345715.1 or BE76_RS20685
   MetaNetX MNXR68634

65. GMP Reductase (GMPR), EC 1.7.1.7
   GMP + 2 proton + Nicotinamide adenine dinucleotide phosphate - reduced -> IMP + Nicotinamide adenine dinucleotide phosphate + Ammonium  (cytosol)
   Genes: 868202.3.265.peg
   Rhea 17188; KEGG R01134; MetaNetX MNXR100382

66. Adenylosuccinate Synthase (ADSS), EC 6.3.4.4
   L-aspartate + GTP + IMP -> N6-(1,2-Dicarboxyethyl)-AMP + GDP + 2 proton + hydrogenphosphate  (cytosol)
   Genes: 868202.3.5055.peg or 868202.3.5056.peg
   Rhea 15756; KEGG R01135; MetaNetX MNXR95495

67. IMP Dehydrogenase (IMPD), EC 1.1.1.205
   Water + IMP + Nicotinamide adenine dinucleotide -> proton + Nicotinamide adenine dinucleotide - reduced + Xanthosine 5-phosphate  (cytosol)
   Genes: 868202.3.3074_19.peg
   Rhea 11711; KEGG R01130; MetaNetX MNXR100830

68. GMP Synthase (GMPS2), EC 6.3.5.2
   ATP + L-glutamine + Water + Xanthosine 5-phosphate -> AMP + L-glutamate + GMP + 2 proton + Diphosphate  (cytosol)
   Genes: 868202.3.3075_17.peg
   Rhea 11683; KEGG R01231; MetaNetX MNXR100384

69. 5-Nucleotidase (GMP) (NTD9), EC 3.1.3.5
   GMP + Water -> Guanosine + hydrogenphosphate  (cytosol)
   Genes: BE76_RS20655
   Rhea 27717; KEGG R01227; MetaNetX MNXR100381

70. Guanosine ribohydrolase (GNNUC), EC 3.2.2.1
   Guanosine + Water -> Guanine + D-ribose  (cytosol)
   Genes: BE76_RS22865 or BE76_RS11705
   MetaNetX MNXR69180

71. guanosine kinase (GSNK), EC 2.7.1.73
   ATP + Guanosine -> ADP + GMP + proton  (cytosol)
   Genes: BE76_RS20670
   MetaNetX MNXR2817

72. Guanosine Aminohydrolase (r1384), EC 3.5.4.15
   Guanosine + Water + proton <-> Ammonium + xanthosine  (cytosol)
   Genes: BE76_RS12325
   KEGG R02145; MetaNetX MNXR105466

73. Xanthosine hydrolase (XTSNH), EC 3.2.2.8
   Water + xanthosine -> D-ribose + Xanthine  (cytosol)
   Genes: BE76_RS11705 or BE76_RS22865
   MetaNetX MNXR70077

74. 5-Nucleotidase (XMP) (NTD10), EC 3.1.3.5
   Water + Xanthosine 5-phosphate -> hydrogenphosphate + xanthosine  (cytosol)
   Genes: BE76_RS20655
   Rhea 28533; KEGG R02719; MetaNetX MNXR102029

75. Ribonucleoside-Diphosphate Reductase (ADP) (RNDR1), EC 1.17.4.1
   ADP + Reduced thioredoxin -> dADP + Water + Oxidized thioredoxin  (cytosol)
   Genes: BE76_RS11280 or (BE76_RS09220 and BE76_RS09210 and BE76_RS09215) or BE76_RS11285
   KEGG R02017; MetaNetX MNXR104060

76. Ribonucleoside-Diphosphate Reductase (GDP) (RNDR2), EC 1.17.4.1
   GDP + Reduced thioredoxin -> dGDP + Water + Oxidized thioredoxin  (cytosol)
   Genes: BE76_RS11280 or (BE76_RS09210 and BE76_RS09220 and BE76_RS09215) or BE76_RS11285
   KEGG R02019; MetaNetX MNXR104062

77. Ribonucleoside-Diphosphate Reductase (UDP) (RNDR4), EC 1.17.4.1
   Reduced thioredoxin + UDP -> dUDP + Water + Oxidized thioredoxin  (cytosol)
   Genes: BE76_RS11280 or (BE76_RS09220 and BE76_RS09210 and BE76_RS09215) or BE76_RS11285
   KEGG R02018; MetaNetX MNXR104066

78. ribonucleoside-triphosphate reductase (ATP) (RNTR1), EC 1.17.4.2
   ATP + Reduced thioredoxin -> dATP + Water + Oxidized thioredoxin  (cytosol)
   Genes: BE76_RS00695
   KEGG R02014; MetaNetX MNXR104070

79. ribonucleoside-triphosphate reductase (GTP) (RNTR2), EC 1.17.4.2
   GTP + Reduced thioredoxin -> dGTP + Water + Oxidized thioredoxin  (cytosol)
   Genes: BE76_RS00695
   KEGG R02020; MetaNetX MNXR104073

80. Sulfate Adenylyltransferase (SADT), EC 2.7.7.4
   ATP + proton + sulfate -> 5-adenylyl sulfate(2-) + Diphosphate  (cytosol)
   Genes: 868202.3.3346_9.peg or 868202.3.3347_10.peg
   KEGG R00529; MetaNetX MNXR104240

81. Adenylyl-Sulfate Kinase (ADSK), EC 2.7.1.25
   5-adenylyl sulfate(2-) + ATP -> ADP + proton + Phosphoadenosine phosphosulfate  (cytosol)
   Genes: 868202.3.3345.peg
   Rhea 24155; KEGG R00509; MetaNetX MNXR95159

82. Thymidine Kinase (ATP:Thymidine) (TMDK1), EC 2.7.1.145, 2.7.1.21
   ATP + Thymidine -> ADP + dTMP + proton  (cytosol)
   Genes: (BE76_RS15985 or WP_000068079.1) or WP_001173673.1
   KEGG R01567; MetaNetX MNXR104885

83. UMP Kinase (UMPK), EC 2.7.4.14, 2.7.4.22, 2.7.4.4
   ATP + UMP <-> ADP + UDP  (cytosol)
   Genes: (WP_001345715.1 or BE76_RS20685) or (WP_001295237.1 or BE76_RS01440 or BE76_RS04240)
   KEGG R00158; MetaNetX MNXR105118

84. ITPcytidine 5-phosphotransferase (CYTDK3), EC 2.7.4.14
   Cytidine + ITP(3-) -> CMP + proton + IDP(3-)  (cytosol)
   Genes: (WP_000125016.1 or BE76_RS17720) or (BE76_RS08585 or WP_000808376.1)
   MetaNetX MNXR73711

85. Nucleoside-Diphosphate Kinase (ATP:IDP) (NDPK9), EC 2.7.4.6
   ATP + IDP(3-) <-> ADP + ITP(3-)  (cytosol)
   Genes: BE76_RS10045 or WP_000963837.1
   Rhea 30350; KEGG R00722; MetaNetX MNXR101941